One subsystem of Generated by homology with MetaCyc database (JunGeng/Microbiota-D3), a genome-scale metabolic model of Clostridiales bacterium: 3 reactions and 3 genes.

1. tRNA-guanine transglycosylase, EC 2.4.2.29
   preQ1 + 16S rRNA guanine → guanine + a 7-aminomethyl-7-deazaguanine at position 34 of a tRNA containing GUN anticodon  (system)
   Genes: WP_008726405.1
   Rhea 24105; KEGG R10209

2. tRNA preQ134 S-adenosylmethionine ribosyltransferase-isomerase, EC 2.4.99.17
   S-Adenosyl-L-methionine + a 7-aminomethyl-7-deazaguanine at position 34 of a tRNA containing GUN anticodon → adenine + L-methionine + H+ + a tRNA epoxyqueuosine  (system)
   Genes: WP_040382528.1
   Rhea 32156

3. epoxyqueuosine reductase, EC 1.17.99.6
   A(H2) + a tRNA epoxyqueuosine → an oxidized electron carrier + H2O + a queuosine34 in tRNA  (system)
   Genes: WP_008722809.1

Subsystem: queuosine biosynthesis